v4.1.2 (JBiaggi/GECKO): genome-scale metabolic model of Yarrowia lipolytica
File ecYaliGEM_FSEOF_pooled.yml in the GitHub repository JBiaggi/GECKO.

The model has 4510 reactions, 2510 metabolites and 849 genes. Metabolites by compartment: cytoplasm 1415, mitochondrion 282, extracellular 166, peroxisome 123, endoplasmic reticulum membrane 103, endoplasmic reticulum 89, lipid particle 79, Golgi 71, cell envelope 49, nucleus 46, mitochondrial membrane 36, vacuole 18, vacuolar membrane 17, Golgi membrane 16.

Subsystems (reactions, genes):
- Reactions with no subsystem: 2514, 838
- Biosynthesis of secondary metabolites: 697, 246
- Biosynthesis of antibiotics: 496, 200
- Fatty acid degradation: 233, 25
- Biosynthesis of amino acids: 216, 97
- Carbon metabolism: 214, 98
- Fatty acid metabolism: 204, 33
- Gluconeogenesis: 185, 49
- Glycolysis: 185, 49
- Peroxisome: 163, 24
- Exchange and demand reactions: 161, 0
- Biosynthesis of unsaturated fatty acids: 143, 17
- Tyrosine metabolism: 119, 18
- Purine metabolism: 118, 52
- Pyrimidine metabolism: 118, 29
- 2-Oxocarboxylic acid metabolism: 102, 30
- Pyruvate metabolism: 96, 47
- Cysteine and methionine metabolism: 91, 35
- Valine, leucine and isoleucine degradation: 84, 26
- Glyoxylate and dicarboxylate metabolism: 83, 41
- Sphingolipid metabolism: 82, 10
- Alkane metabolism: 82, 13
- Glycerophospholipid metabolism: 75, 30
- Glycerolipid metabolism: 73, 29
- Arginine and proline metabolism: 71, 19
- Fatty acid biosynthesis: 65, 15
- Terpenoid backbone biosynthesis: 63, 15
- Citrate cycle (TCA cycle): 62, 31
- Tryptophan metabolism: 61, 24
- Phenylalanine, tyrosine and tryptophan biosynthesis: 58, 20
- Glycine, serine and threonine metabolism: 58, 33
- One carbon pool by folate: 56, 17
- Inositol phosphate metabolism: 54, 18
- Alanine, aspartate and glutamate metabolism: 52, 21
- beta-Alanine metabolism: 52, 11
- Histidine metabolism: 50, 11
- Pentose and glucuronate interconversions: 50, 23
- Fatty acid elongation: 49, 7
- Phenylalanine metabolism: 48, 12
- Amino sugar and nucleotide sugar metabolism: 46, 26
- Glutathione metabolism: 45, 21
- Nicotinate and nicotinamide metabolism: 44, 20
- Lysine degradation: 42, 18
- Arginine biosynthesis: 40, 15
- Aminoacyl-tRNA biosynthesis: 39, 35
- Pentose phosphate pathway: 36, 20
- Propanoate metabolism: 35, 28
- Pantothenate and CoA biosynthesis: 34, 17
- Starch and sucrose metabolism: 32, 26
- Valine, leucine and isoleucine biosynthesis: 32, 11
- Steroid biosynthesis: 30, 19
- Fructose and mannose metabolism: 28, 15
- Oxidative phosphorylation: 28, 64
- Lysine biosynthesis: 25, 13
- Phosphatidylinositol signaling system: 25, 8
- Biotin metabolism: 25, 12
- Galactose metabolism: 21, 10
- Model specific: 20, 0
- Transport, extracellular: 20, 2
- MAPK signaling pathway - yeast: 19, 15
- Sulfur metabolism: 18, 35
- Ubiquinone and other terpenoid-quinone biosynthesis: 17, 11
- Selenocompound metabolism: 16, 11
- Glycosylphosphatidylinositol (GPI)-anchor biosynthesis: 16, 9
- Folate biosynthesis: 15, 8
- Autophagy - yeast: 15, 6
- Porphyrin and chlorophyll metabolism: 14, 13
- Thiamine metabolism: 14, 7
- Transport, ER membrane to vacuolar membrane: 14, 0
- Transport, ER membrane to cell envelope: 14, 0
- Butanoate metabolism: 13, 8
- Riboflavin metabolism: 12, 9
- Transport, ER membrane to lipid particle: 12, 0
- Longevity regulating pathway - multiple species: 10, 7
- ABC transporters: 10, 2
- Vitamin B6 metabolism: 9, 4
- Synthesis and degradation of ketone bodies: 9, 5
- Transport, ER membrane to Golgi membrane: 9, 0
- Transport, ER membrane to mitochondrial membrane: 8, 0
- Meiosis - yeast: 7, 4
- Atrazine degradation: 6, 3
- Other types of O-glycan biosynthesis: 6, 7
- Transport, ER membrane: 6, 0
- Transport, lipid particle: 6, 0
- C5-Branched dibasic acid metabolism: 5, 3
- Various types of N-glycan biosynthesis: 5, 5
- RNA degradation: 4, 2
- Nitrogen metabolism: 4, 4
- Transport, envelope: 4, 0
- Transport, nucleus: 4, 0
- Transport, mitochondrial membrane: 4, 0
- Monobactam biosynthesis: 3, 3
- N-Glycan biosynthesis: 3, 3
- Taurine and hypotaurine metabolism: 3, 3
- Sesquiterpenoid and triterpenoid biosynthesis: 3, 2
- Transport, peroxisome: 3, 3
- Phosphonate and phosphinate metabolism: 2, 2
- Mannose type O-glycan biosynthesis: 2, 3
- Carbapenem biosynthesis: 2, 2
- Phagosome: 2, 13
- AGE-RAGE signaling pathway in diabetic complications: 2, 1
- Transport, vacuolar membrane: 2, 0
- Transport, ER membrane to nucleus: 2, 0
- Cell cycle - yeast: 1, 1
- Sulfur relay system: 1, 2
- Transport, mitochondrion: 1, 0

Biomass reaction Biomass production: protein + lipids + 0.787012 prot_standard + 0.4415 (1-3)-beta-D-glucan + 0.0757 AMP + 86.7881 ATP + 0.4068 chitin + 0.0578 CMP + 0.0383 dAMP + 0.0377 dCMP + 0.0377 dGMP + 0.0383 dTMP + 0.093 GMP + 0.1104 mannan + 0.0032 trehalose + 0.0623 UMP => 86.7881 ADP + biomass + 86.7881 phosphate